AGORA2 Enterococcus saccharolyticus ATCC 43076: Alanine and aspartate metabolism
Organism: Enterococcus saccharolyticus ATCC 43076
10 reactions and 15 genes.

1. Alanine glyoxylate aminotransferase (irreversible), EC 2.6.1.44
   L-alanine + glyoxylate -> Glycine + Pyruvate  (cytosol)
   Genes: I572_RS12235 and I572_RS12235

2. L-alanine dehydrogenase, EC 1.4.1.1
   L-alanine + Water + Nicotinamide adenine dinucleotide -> proton + Nicotinamide adenine dinucleotide - reduced + Ammonium + Pyruvate  (cytosol)
   Genes: 1139996.4.1056.peg

3. Alanine Racemase, EC 5.1.1.1
   L-alanine <-> D-alanine  (cytosol)
   Genes: 1139996.4.580.peg

4. D-alanine--D-alanine ligase (EC 6.3.2.4)
   2 D-alanine + ATP -> ADP + D-Alanyl-D-alanine + proton + hydrogenphosphate  (cytosol)

5. N-Acetyl-L-Aspartate Amidohydrolase, EC 3.5.1.15
   N-acetyl-L-aspartate(2-) + Water -> Acetate + L-aspartate  (cytosol)
   Genes: I572_RS03635

6. Argininosuccinate Synthase, EC 6.3.4.5
   L-aspartate + ATP + L-citrulline -> AMP + N(omega)-(L-Arginino)succinate + proton + Diphosphate  (cytosol)
   Genes: 1139996.4.1945_23.peg

7. Argininosuccinate Lyase, EC 4.3.2.1
   N(omega)-(L-Arginino)succinate <-> L-arginine + Fumarate  (cytosol)
   Genes: 1139996.4.1394_25.peg or 1139996.4.1946_26.peg or 1139996.4.2153_25.peg

8. Asparagine Synthase (Glutamine-Hydrolysing), EC 6.3.5.4
   L-aspartate + ATP + L-glutamine + Water -> AMP + L-asparagine + L-glutamate + proton + Diphosphate  (cytosol)
   Genes: 1139996.4.1899_11.peg

9. L-Asparagine Amidohydrolase / Cyanoamino Acid Metabolism / Nitrogen Metabolism Ec:3.5.1.1 Ec:3.5.1.38
   L-asparagine + Water -> L-aspartate + Ammonium  (cytosol)
   Genes: 1139996.4.930_15.peg

10. Aspartate Transaminase, EC 2.6.1.1
   2-Oxoglutarate + L-aspartate <-> L-glutamate + Oxaloacetate  (cytosol)
   Genes: 1139996.4.1295.peg or 1139996.4.1694.peg or 1139996.4.1696.peg or 1139996.4.1792.peg or 1139996.4.94.peg

Genes: I572_RS12235, 1139996.4.1056.peg, 1139996.4.580.peg, 1139996.4.1394_25.peg, 1139996.4.1946_26.peg, 1139996.4.2153_25.peg, 1139996.4.1945_23.peg, 1139996.4.1899_11.peg, 1139996.4.1295.peg, 1139996.4.1694.peg, 1139996.4.1696.peg, 1139996.4.1792.peg, 1139996.4.94.peg, I572_RS03635, 1139996.4.930_15.peg